Aminosugar metabolism in Escherichia coli KTE8
Subsystem of AGORA2 Escherichia coli KTE8, a genome-scale metabolic model of Escherichia coli KTE8, version 2.01. It holds 18 reactions and 31 genes.

- N-acetylneuraminate => N-acetyl-D-mannosamine + Pyruvate in the cytosol. N-Acetylneuraminate lyase (EC 4.1.3.3), encoded by (WCI_RS06575 or WP_000224714.1) or (WCI_RS06575 or WP_000224714.1). Rhea 23299; KEGG R01811; MetaNetX MNXR95296.
- N-acetyl-D-mannosamine + ATP => N-acetyl-D-mannosamine 6-phosphate(2-) + ADP + H+ in the cytosol. N-Acetyl-D-Mannosamine Kinase (EC 2.7.1.60), encoded by WCI_RS06590 or WP_000209059.1. Rhea 25256; KEGG R02705; MetaNetX MNXR95805.
- N-acetyl-D-mannosamine 6-phosphate(2-) <=> N-acetyl-D-glucosamine 6-phosphate(2-) in the cytosol. N-acetylmannosamine 6-phosphate epimerase (EC 5.1.3.9), encoded by WCI_RS06585. MetaNetX MNXR81674.
- N-acetyl-D-glucosamine 6-phosphate(2-) <=> N-Acetyl-D-glucosamine 1-phosphate in the cytosol. Phosphoacetylglucosamine Mutase (EC 5.4.2.3), encoded by WP_000816460.1 or WP_000090648.1 or WCI_RS23315. MetaNetX MNXR95250.
- N-Acetyl-D-glucosamine 1-phosphate + H+ + UTP => Diphosphate + UDP-N-acetyl-alpha-D-glucosamine(2-) in the cytosol. UDP-N-Acetylglucosamine Diphosphorylase (EC 2.7.7.23), encoded by 1169328.3.4157_5_4.peg. MetaNetX MNXR105033.
- UDP-N-acetyl-alpha-D-glucosamine(2-) <=> UDP-N-acetyl-D-mannosamine in the cytosol. UDP-N-acetylglucosamine 2-epimerase (EC 5.1.3.14), encoded by WP_000866670.1 or WCI_RS03725. MetaNetX MNXR55976.
- H2O + 2 NAD+ + UDP-N-acetyl-D-mannosamine => 3 H+ + 2 NADH + UDP-N-acetyl-D-mannosaminouronate in the cytosol. UDP-N-acetyl-D-mannosamine oxidoreductase (EC 1.1.1.336), encoded by WP_000006612.1 or WCI_RS03720. MetaNetX MNXR55975.
- H2O + UDP-N-acetyl-alpha-D-glucosamine(2-) <=> N-acetyl-D-mannosamine + H+ + UDP in the cytosol. UDP-N-acetyl-D-glucosamine 2-epimerase (Hydrolysis) (EC 3.2.1.183, 5.1.3.14, 5.1.3.7), encoded by WCI_RS03725 or WP_000866670.1. KEGG R00414; MetaNetX MNXR105025.
- N-acetyl-D-mannosamine + phosphate <=> N-acetyl-D-mannosamine 6-phosphate(2-) + H2O in the cytosol. N-Acetyl-D-mannosamine 6-phosphate hydrolase, encoded by WP_001298457.1.
- UDP-N-acetyl-alpha-D-glucosamine(2-) <=> UDP-N-acetyl-D-galactosamine(2-) in the cytosol. UDP-N-Acetylglucosamine 4-Epimerase (EC 5.1.3.7), encoded by WCI_RS19545 or (WCI_RS12745 or WCI_RS19545 or WP_001265443.1). MetaNetX MNXR55978.
- (R)-3-Hydroxytetradecanoyl-[acyl-carrier protein] + UDP-N-acetyl-alpha-D-glucosamine(2-) <=> acyl carrier protein + UDP-3-O-(3-hydroxytetradecanoyl)-N-acetylglucosamine in the cytosol. UDP-N-acetylglucosamine acyltransferase (EC 2.3.1.129), encoded by WP_000565966.1 or WCI_RS22325. MetaNetX MNXR38095.
- Phosphoenolpyruvate + UDP-N-acetyl-alpha-D-glucosamine(2-) <=> phosphate + UDP-N-acetyl-3-O-(1-carboxyvinyl)-D-glucosamine in the cytosol. UDP-N-acetylglucosamine 1-carboxyvinyltransferase (EC 2.5.1.7), encoded by WCI_RS06725 or WP_000357259.1. MetaNetX MNXR55980.
- N-acetyl-D-glucosamine 6-phosphate(2-) + H2O => Acetate + D-Glucosamine 6-phosphate in the cytosol. N-Acetylglucosamine-6-Phosphate Deacetylase (EC 3.5.1.25), encoded by WP_000271154.1 or WCI_RS19910 or WP_001298321.1. Rhea 22939; KEGG R02059; MetaNetX MNXR95528.
- D-Glucosamine 6-phosphate + H2O => D-Fructose 6-phosphate + Ammonium in the cytosol. Glucosamine-6-Phosphate Deaminase (EC 3.5.99.6), encoded by WP_001237072.1 or WCI_RS19905 or WP_000766886.1. Rhea 12175; KEGG R00765; MetaNetX MNXR99905.
- D-Fructose 6-phosphate + L-glutamine => D-Glucosamine 6-phosphate + L-glutamate in the cytosol. Glutamine-Fructose-6-Phosphate Transaminase (EC 2.6.1.16), encoded by 1169328.3.4156.peg. MetaNetX MNXR100107.
- N,N-diacetylchitobiose + H2O <=> 2 N-acetyl-D-glucosamine in the cytosol. Hexosaminidase (EC 3.2.1.52), encoded by WP_000529298.1. MetaNetX MNXR5635.
- UDP-glucosamine <=> UDP-galactosamine in the cytosol. UDPglucosamine 4-epimerase, encoded by WP_001265443.1 or WCI_RS19545 or WCI_RS12745.
- ATP + D-Glucosamine => ADP + D-Glucosamine 6-phosphate + H+ in the cytosol. Hexokinase (D-Glucosamine:ATP) (EC 2.7.1.1, 2.7.1.8), encoded by WCI_RS12115 or WP_001297907.1. Rhea 10951; KEGG R01961; MetaNetX MNXR100613.

Genes: WP_000816460.1, WP_000090648.1, WCI_RS23315, WCI_RS06575, WP_000224714.1, WP_000271154.1, WCI_RS19910, WP_001298321.1, WP_000529298.1, WCI_RS06585, WCI_RS06590, WP_000209059.1, WP_001298457.1, WP_001265443.1, WCI_RS19545, WCI_RS12745, WP_001237072.1, WCI_RS19905, WP_000766886.1, 1169328.3.4156.peg, WCI_RS12115, WP_001297907.1, WP_000006612.1, WCI_RS03720, WP_000866670.1, WCI_RS03725, WP_000565966.1, WCI_RS22325, WCI_RS06725, WP_000357259.1, 1169328.3.4157_5_4.peg